# Cardiolipin Biosynthesis CL(22:5(4Z,7Z,10Z,13Z,16Z)/16:1(9Z)/22:5(4Z,7Z,10Z,13Z,16Z)/16:1(9Z)) (SMP0029846, PW030723)

Organism: Homo sapiens
Category: Metabolite Pathway / Metabolic

## Summary
Cardiolipin (CL) is an important component of the inner mitochondrial membrane where it constitutes about 20% of the total lipid composition. It is essential for the optimal function of numerous enzymes that are involved in mitochondrial energy metabolism. (Wikipedia) Cardiolipin biosynthesis occurs mainly in the mitochondria, but there also exists an alternative synthesis route for CDP-diacylglycerol that takes place in the endoplasmic reticulum. This second route may supplement this pathway. All membrane-localized enzymes are coloured dark green in the image. First, dihydroxyacetone phosphate (or glycerone phosphate) from glycolysis is used by the cytosolic enzyme glycerol-3-phosphate dehydrogenase [NAD(+)] to synthesize sn-glycerol 3-phosphate. Second, the mitochondrial outer membrane enzyme glycerol-3-phosphate acyltransferase esterifies an acyl-group to the sn-1 position of sn-glycerol 3-phosphate to form 1-acyl-sn-glycerol 3-phosphate (lysophosphatidic acid or LPA). Third, the enzyme 1-acyl-sn-glycerol-3-phosphate acyltransferase converts LPA into phosphatidic acid (PA or 1,2-diacyl-sn-glycerol 3-phosphate) by esterifying an acyl-group to the sn-2 position of the glycerol backbone. PA is then transferred to the inner mitochondrial membrane to continue cardiolipin synthesis. Fourth, magnesium-dependent phosphatidate cytidylyltransferase catalyzes the conversion of PA into CDP-diacylglycerol. Fifth, CDP-diacylglycerol--glycerol-3-phosphate 3-phosphatidyltransferase synthesizes phosphatidylglycerophosphate (PGP). Sixth, phosphatidylglycerophosphatase and protein-tyrosine phosphatase dephosphorylates PGP to form phosphatidylglycerol (PG). Last, cardiolipin synthase catalyzes the synthesis of cardiolipin by transferring a phosphatidyl group from a second CDP-diacylglycerol to PG. It requires a divalent metal cation cofactor.

## Steps
1. NADH + Dihydroxyacetone phosphate + Hydrogen Ion => NAD + Glycerol 3-phosphate; catalysed by Glycerol-3-phosphate dehydrogenase [NAD(+)], cytoplasmic (GPD1)
2. Osbondoyl-CoA + Glycerol 3-phosphate => Coenzyme A + LPA(22:5(4Z,7Z,10Z,13Z,16Z)/0:0); catalysed by Glycerol-3-phosphate acyltransferase 1, mitochondrial (GPAM)
3. LPA(22:5(4Z,7Z,10Z,13Z,16Z)/0:0) + Palmitoleyl-CoA => Coenzyme A + PA(22:5(4Z,7Z,10Z,13Z,16Z)/16:1(9Z)); catalysed by 1-acyl-sn-glycerol-3-phosphate acyltransferase epsilon (AGPAT5)
4. Cytidine triphosphate + PA(22:5(4Z,7Z,10Z,13Z,16Z)/16:1(9Z)) => CDP-DG(22:5(4Z,7Z,10Z,13Z,16Z)/16:1(9Z)) + Pyrophosphate; catalysed by Phosphatidate cytidylyltransferase 2 (CDS2); EC 2.7.7.41
5. CDP-DG(22:5(4Z,7Z,10Z,13Z,16Z)/16:1(9Z)) + Glycerol 3-phosphate => Cytidine monophosphate + PGP(22:5(4Z,7Z,10Z,13Z,16Z)/16:1(9Z)); catalysed by CDP-diacylglycerol--glycerol-3-phosphate 3-phosphatidyltransferase, mitochondrial (PGS1); EC 2.7.8.5
6. Water + PGP(22:5(4Z,7Z,10Z,13Z,16Z)/16:1(9Z)) => PG(22:5(4Z,7Z,10Z,13Z,16Z)/16:1(9Z)) + Phosphate; catalysed by Phosphatidylglycerophosphatase and protein-tyrosine phosphatase 1 (PTPMT1)
7. CDP-DG(22:5(4Z,7Z,10Z,13Z,16Z)/16:1(9Z)) + PG(22:5(4Z,7Z,10Z,13Z,16Z)/16:1(9Z)) => Cytidine monophosphate + CL(22:5(4Z,7Z,10Z,13Z,16Z)/16:1(9Z)/22:5(4Z,7Z,10Z,13Z,16Z)/16:1(9Z)); catalysed by Cardiolipin synthase (CRLS1)

## Linked pathways
Glycolysis via Dihydroxyacetone phosphate

## Proteins
Phosphatidate cytidylyltransferase 2 (CDS2, O95674); Cardiolipin synthase (CRLS1, Q9UJA2); CDP-diacylglycerol--glycerol-3-phosphate 3-phosphatidyltransferase, mitochondrial (PGS1, Q32NB8); Glycerol-3-phosphate acyltransferase 1, mitochondrial (GPAM, Q9HCL2); Glycerol-3-phosphate dehydrogenase [NAD(+)], cytoplasmic (GPD1, P21695); Phosphatidylglycerophosphatase and protein-tyrosine phosphatase 1 (PTPMT1, Q8WUK0); 1-acyl-sn-glycerol-3-phosphate acyltransferase epsilon (AGPAT5, Q9NUQ2)

## Metabolites
CDP-DG(22:5(4Z,7Z,10Z,13Z,16Z)/16:1(9Z)); CL(22:5(4Z,7Z,10Z,13Z,16Z)/16:1(9Z)/22:5(4Z,7Z,10Z,13Z,16Z)/16:1(9Z)); Coenzyme A; Cytidine monophosphate; Cytidine triphosphate; Dihydroxyacetone phosphate; Glycerol 3-phosphate; Hydrogen Ion; LPA(22:5(4Z,7Z,10Z,13Z,16Z)/0:0); NAD; NADH; Osbondoyl-CoA; PA(22:5(4Z,7Z,10Z,13Z,16Z)/16:1(9Z)); PG(22:5(4Z,7Z,10Z,13Z,16Z)/16:1(9Z)); PGP(22:5(4Z,7Z,10Z,13Z,16Z)/16:1(9Z)); Palmitoleyl-CoA; Phosphate; Pyrophosphate; Water

## References
PMID 16678169, PMID 21173190, PMID 22409430, PMID 18238778, PMID 16460752, PMID 24549054, PMID 7772607, PMID 14702039, PMID 17974005